Ectocarpus_Saccharina_orthofinder (natJimenez/eukaryo_methods): L-citrulline biosynthesis
Organism: an organism or community that the file does not name
7 reactions and 26 genes.

1. arginase (ARGINASE-RXN)
   L-arginine + H2O ⇌ L-ornithine + urea  (cytosol)
   Genes: (CBJ27497.1) or (CBJ32650.1)

2. ornithine carbamoyltransferase (ORNCARBAMTRANSFER-RXN)
   carbamoyl phosphate + L-ornithine ⇌ phosphate + H+ + L-citrulline  (cytosol)
   Genes: CBN76155.1

3. Ornithine--oxo-glutarate aminotransferase (ORNITHINE-GLU-AMINOTRANSFERASE-RXN)
   L-ornithine + 2-oxoglutarate ⇌ L-glutamate + L-glutamate-5-semialdehyde  (cytosol)
   Genes: CBN75232.1

4. glutamate 5-kinase (GLUTKIN-RXN)
   L-glutamate + ATP → γ-L-glutamyl 5-phosphate + ADP  (cytosol)
   Genes: (CBJ33872.1) or (CBN76705.1)

5. glutamate-5-semialdehyde dehydrogenase (GLUTSEMIALDEHYDROG-RXN)
   H+ + γ-L-glutamyl 5-phosphate + NADPH → L-glutamate-5-semialdehyde + phosphate + NADP+  (cytosol)
   Genes: CBJ33872.1

6. glutaminase (GLUTAMIN-RXN)
   L-glutamine + H2O → L-glutamate + ammonium  (cytosol)
   Genes: (CBJ30744.1) or (CBJ31929.1) or (CBJ32119.1) or (CBJ28319.1) or (CBJ32102.1) or (CBJ34165.1) or (CBJ29662.1) or (CBN78176.1) or (CBN76580.1) or (CBN78203.1) or (CBJ26319.1) or (CBN77623.1) or (CBJ30310.1) or (CBJ30596.1) or (CBJ30508.1) or (CBJ26916.1) or (CBJ48729.1) or (CBJ33951.1) or (CBJ26317.1)

7. RXN-14903
   an electron-transfer quinone + L-proline → an electron-transfer quinol + H+ + (S)-1-pyrroline-5-carboxylate  (cytosol)
   Genes: CBJ31621.1

Genes: CBJ27497.1, CBJ32650.1, CBJ30744.1, CBJ31929.1, CBJ32119.1, CBJ28319.1, CBJ32102.1, CBJ34165.1, CBJ29662.1, CBN78176.1, CBN76580.1, CBN78203.1, CBJ26319.1, CBN77623.1, CBJ30310.1, CBJ30596.1, CBJ30508.1, CBJ26916.1, CBJ48729.1, CBJ33951.1, CBJ26317.1, CBJ33872.1, CBN76705.1, CBN76155.1, CBN75232.1, CBJ31621.1